Pentose phosphate pathway - Shewanella sp. W3-18-1
KEGG pathway shw00030
Organism: Shewanella sp. W3-18-1 (Prokaryotes > Bacteria > other Gammaproteobacteria > Shewanella)
Genes are placed on KEGG's reference pathway by orthology. The organism may not use every step.
Class: Metabolism > Carbohydrate metabolism

The pentose phosphate pathway is a process of glucose turnover that produces NADPH as reducing equivalents and pentoses as essential parts of nucleotides. There are two different phases in the pathway. One is irreversible oxidative phase in which glucose-6P is converted to ribulose-5P by oxidative decarboxylation, and NADPH is generated. The other is reversible non-oxidative phase in which phosphorylated sugars are interconverted to generate xylulose-5P, ribulose-5P, and ribose-5P. Phosphoribosyl pyrophosphate (PRPP) formed from ribose-5P is an activated compound used in the biosynthesis of histidine and purine/pyrimidine nucleotides. This pathway map also shows the Entner-Doudoroff pathway where 6-P-gluconate is dehydrated and then cleaved into pyruvate and glyceraldehyde-3P.

[Pentose phosphate pathway (Pentose phosphate cycle) (module M00004, complete in this genome)]
1) beta-D-Glucose 6-phosphate => D-Glucono-1,5-lactone 6-phosphate. beta-D-Glucose 6-phosphate + NADP+ <=> D-Glucono-1,5-lactone 6-phosphate + NADPH + H+ (R02736, EC 1.1.1.363, 1.1.1.49). Catalysed by glucose-6-phosphate 1-dehydrogenase: Sputw3181_2142. Alternatively: beta-D-Glucose 6-phosphate + NAD+ <=> D-Glucono-1,5-lactone 6-phosphate + NADH + H+ (R10907, EC 1.1.1.363). Catalysed by glucose-6-phosphate 1-dehydrogenase: Sputw3181_2142.
2) D-Glucono-1,5-lactone 6-phosphate => 6-Phospho-D-gluconate. D-Glucono-1,5-lactone 6-phosphate + H2O <=> 6-Phospho-D-gluconate (R02035, EC 3.1.1.31). Catalysed by 6-phosphogluconolactonase: Sputw3181_2141.
3) 6-Phospho-D-gluconate => D-Ribulose 5-phosphate. 6-Phospho-D-gluconate + NADP+ <=> D-Ribulose 5-phosphate + CO2 + NADPH + H+ (R01528, EC 1.1.1.44). Catalysed by 6-phosphogluconate dehydrogenase: Sputw3181_2302. Alternatively: 6-Phospho-D-gluconate + NAD+ <=> D-Ribulose 5-phosphate + CO2 + NADH + H+ (R10221, EC 1.1.1.343). Catalysed by 6-phosphogluconate dehydrogenase: Sputw3181_2302.
4) D-Ribulose 5-phosphate <=> D-Xylulose 5-phosphate (R01529, EC 5.1.3.1). Catalysed by ribulose-phosphate 3-epimerase: Sputw3181_3842.
5) From the product of step 3: D-Ribulose 5-phosphate <=> D-Ribose 5-phosphate. D-Ribose 5-phosphate <=> D-Ribulose 5-phosphate (R01056, EC 5.3.1.6). Catalysed by ribose 5-phosphate isomerase A: Sputw3181_1013.
6) D-Ribose 5-phosphate + D-Xylulose 5-phosphate <=> Sedoheptulose 7-phosphate + D-Glyceraldehyde 3-phosphate. Sedoheptulose 7-phosphate + D-Glyceraldehyde 3-phosphate <=> D-Ribose 5-phosphate + D-Xylulose 5-phosphate (R01641, EC 2.2.1.1). Catalysed by transketolase: Sputw3181_3301.
7) Sedoheptulose 7-phosphate + D-Glyceraldehyde 3-phosphate <=> D-Erythrose 4-phosphate + D-Fructose 6-phosphate (R08575, EC 2.2.1.2). Catalysed by transaldolase: Sputw3181_3116.
8) D-Erythrose 4-phosphate + D-Xylulose 5-phosphate <=> D-Fructose 6-phosphate + D-Glyceraldehyde 3-phosphate. D-Fructose 6-phosphate + D-Glyceraldehyde 3-phosphate <=> D-Erythrose 4-phosphate + D-Xylulose 5-phosphate (R01067, EC 2.2.1.1). Catalysed by transketolase: Sputw3181_3301.
9) D-Fructose 6-phosphate <=> alpha-D-Glucose 6-phosphate. alpha-D-Glucose 6-phosphate <=> D-Fructose 6-phosphate (R13199, EC 5.3.1.9). Catalysed by glucose-6-phosphate isomerase: Sputw3181_3117.
10) alpha-D-Glucose 6-phosphate <=> beta-D-Glucose 6-phosphate (R02739, EC 5.3.1.9). Catalysed by glucose-6-phosphate isomerase: Sputw3181_3117.

[Entner-Doudoroff pathway, glucose-6P => glyceraldehyde-3P + pyruvate (module M00008, complete in this genome)]
1) beta-D-Glucose 6-phosphate => D-Glucono-1,5-lactone 6-phosphate. Reaction R02736 (Sputw3181_2142), as in step 1 of module M00004.
2) D-Glucono-1,5-lactone 6-phosphate => 6-Phospho-D-gluconate. Reaction R02035 (Sputw3181_2141), as in step 2 of module M00004.
3) 6-Phospho-D-gluconate => 2-Dehydro-3-deoxy-6-phospho-D-gluconate. 6-Phospho-D-gluconate <=> 2-Dehydro-3-deoxy-6-phospho-D-gluconate + H2O (R02036, EC 4.2.1.12). Catalysed by phosphogluconate dehydratase: Sputw3181_2140.
4) 2-Dehydro-3-deoxy-6-phospho-D-gluconate <=> D-Glyceraldehyde 3-phosphate + Pyruvate (R05605, EC 4.1.2.14). Catalysed by 2-dehydro-3-deoxyphosphogluconate aldolase / (4S)-4-hydroxy-2-oxoglutarate aldolase: Sputw3181_2139.

[Further reactions]
  D-Fructose 1,6-bisphosphate <=> D-Glyceraldehyde 3-phosphate. D-Fructose 1,6-bisphosphate <=> Glycerone phosphate + D-Glyceraldehyde 3-phosphate (R01068, EC 4.1.2.13). Catalysed by fructose-bisphosphate aldolase, class II: Sputw3181_3298.
  D-Ribose 5-phosphate <=> 5-Phospho-alpha-D-ribose 1-diphosphate. ATP + D-Ribose 5-phosphate <=> AMP + 5-Phospho-alpha-D-ribose 1-diphosphate (R01049, EC 2.7.6.1). Catalysed by ribose-phosphate pyrophosphokinase: Sputw3181_3378, Sputw3181_1681.
  D-Xylulose 5-phosphate => D-Glyceraldehyde 3-phosphate. D-Xylulose 5-phosphate + Orthophosphate <=> Acetyl phosphate + D-Glyceraldehyde 3-phosphate + H2O (R01621, EC 4.1.2.9). Catalysed by xylulose-5-phosphate/fructose-6-phosphate phosphoketolase: Sputw3181_3114.
  D-Fructose 1,6-bisphosphate => D-Fructose 6-phosphate. D-Fructose 1,6-bisphosphate + H2O <=> D-Fructose 6-phosphate + Orthophosphate (R00762, EC 3.1.3.11). Catalysed by fructose-1,6-bisphosphatase I: Sputw3181_3495.
  alpha-D-Glucose 6-phosphate <=> beta-D-Fructose 6-phosphate (R02740, EC 5.3.1.9). Catalysed by glucose-6-phosphate isomerase: Sputw3181_3117.
  D-Ribose <=> D-Ribose 5-phosphate. ATP + D-Ribose <=> ADP + D-Ribose 5-phosphate (R01051, EC 2.7.1.15). Catalysed by ribokinase: Sputw3181_0764.
  alpha-D-Ribose 1-phosphate <=> D-Ribose 5-phosphate (R01057, EC 5.4.2.2, 5.4.2.7). Catalysed by phosphoglucomutase: Sputw3181_2126; phosphopentomutase: Sputw3181_1191.
  2-Deoxy-D-ribose 1-phosphate <=> 2-Deoxy-D-ribose 5-phosphate (R02749, EC 5.4.2.7). Catalysed by phosphopentomutase: Sputw3181_1191.
  2-Deoxy-D-ribose 5-phosphate <=> D-Glyceraldehyde 3-phosphate. 2-Deoxy-D-ribose 5-phosphate <=> D-Glyceraldehyde 3-phosphate + Acetaldehyde (R01066, EC 4.1.2.4). Catalysed by deoxyribose-phosphate aldolase: Sputw3181_1189.
  Deoxyribose <=> 2-Deoxy-D-ribose 5-phosphate. 2-Deoxy-D-ribose 5-phosphate + ADP <=> Deoxyribose + ATP (R02750, EC 2.7.1.15). Catalysed by ribokinase: Sputw3181_0764.

[Compounds on the reference map, across all species]
Pyruvate; D-Glucose; D-Fructose 6-phosphate; D-Ribose 5-phosphate; D-Glyceraldehyde 3-phosphate; 5-Phospho-alpha-D-ribose 1-diphosphate; D-Ribose; 3-Phospho-D-glycerate; D-Glucono-1,5-lactone; D-Ribulose 5-phosphate; 2-Dehydro-3-deoxy-D-gluconate; beta-D-Glucose; D-Xylulose 5-phosphate; D-Gluconic acid; D-Glycerate; D-Erythrose 4-phosphate; 6-Phospho-D-gluconate; D-Fructose 1,6-bisphosphate; D-Glyceraldehyde; alpha-D-Ribose 1-phosphate; 2-Phospho-D-glycerate; alpha-D-Glucose 6-phosphate; 2-Deoxy-D-ribose 1-phosphate; 2-Deoxy-D-ribose 5-phosphate; D-Ribose 1,5-bisphosphate; beta-D-Glucose 6-phosphate; D-Ribulose 1,5-bisphosphate; 6-Phospho-2-dehydro-D-gluconate; D-Glucono-1,5-lactone 6-phosphate; Deoxyribose; Sedoheptulose; 2-Amino-2-deoxy-D-gluconate; 2-Dehydro-3-deoxy-6-phospho-D-gluconate; Sedoheptulose 7-phosphate; D-arabino-Hex-3-ulose 6-phosphate; 2-Keto-D-gluconic acid; D-Glucosaminate-6-phosphate

[Modules complete in this genome]
  Pentose phosphate pathway (Pentose phosphate cycle) (M00004)
  PRPP biosynthesis, ribose-5P => PRPP (M00005)
  Pentose phosphate pathway, oxidative phase, glucose-6P => ribulose-5P (M00006)
  Pentose phosphate pathway, non-oxidative phase, fructose-6P => ribose-5P (M00007)
  Entner-Doudoroff pathway, glucose-6P => glyceraldehyde-3P + pyruvate (M00008)

[Related pathways]
  Glycolysis / Gluconeogenesis; Pentose and glucuronate interconversions; Galactose metabolism; Purine metabolism; Pyrimidine metabolism; Histidine metabolism; Glyoxylate and dicarboxylate metabolism; Vitamin B6 metabolism
